One subsystem of Gut microbiome atlas model msp_0687, a genome-scale metabolic model of Prevotella sp. UBA630 (metagenomic species pangenome msp_0687): 9 reactions.
The model file names no subsystems; reactions are grouped by the subsystem or pathway that their identifiers have in BiGG, VMH, KEGG or MetaCyc, so a group may be only a fragment of its pathway.

1. Acetyl-CoA:acetyl-CoA C-acetyltransferase, EC 2.3.1.16, 2.3.1.9
   CoA + Acetoacetyl-CoA → 2 Acetyl-CoA  (cytosol)

2. Butanoyl-CoA:oxygen 2-oxidoreductase, EC 1.3.3.6, 1.3.99.2, 1.3.99.3, 1.3.99.-
   Crotonyl-CoA + FADH2 → FAD + Butyryl-CoA  (cytosol)

3. Palmitoyl-CoA:oxygen 2-oxidoreductase, EC 1.3.3.6, 1.3.99.3, 1.3.99.13, 1.3.99.-
   FADH2 + (2E)-Hexadecenoyl-CoA → FAD + Palmitoyl-CoA  (cytosol)

4. Octanoyl-CoA:oxygen 2-oxidoreductase, EC 1.3.3.6, 1.3.99.3, 1.3.99.13, 1.3.99.-
   FADH2 + (2E)-Octenoyl-CoA → FAD + Octanoyl-CoA  (cytosol)

5. Lauroyl-CoA:(acceptor) 2,3-oxidoreductase, EC 1.3.3.6, 1.3.99.3, 1.3.99.13, 1.3.99.-
   FADH2 + (2E)-Dodecenoyl-CoA → FAD + Lauroyl-CoA  (cytosol)

6. Tetradecanoyl-CoA:(acceptor) 2,3-oxidoreductase, EC 1.3.3.6, 1.3.99.3, 1.3.99.13, 1.3.99.-
   FADH2 + (2E)-Tetradecenoyl-CoA → FAD + Myristoyl-CoA  (cytosol)

7. Hexanoyl-CoA:(acceptor) 2,3-oxidoreductase, EC 1.3.3.6, 1.3.99.2, 1.3.99.3, 1.3.99.13, 1.3.99.-
   FADH2 + (2E)-Hexenoyl-CoA → FAD + Hexanoyl-CoA  (cytosol)

8. Decanoyl-CoA:(acceptor) 2,3-oxidoreductase, EC 1.3.3.6, 1.3.99.3, 1.3.99.13, 1.3.99.-
   FADH2 + (2E)-Decenoyl-CoA → FAD + Decanoyl-CoA  (cytosol)

9. Rubredoxin:NAD+ oxidoreductase, EC 1.18.1.1, 1.18.1.4
   NAD + Reduced rubredoxin ⇌ NADH + H+ + Oxidized rubredoxin  (cytosol)

Subsystem: Fatty Acid Degradation